KBase model GCF_001611135.1: Reactions with no subsystem (part 2 of 2)
Organism: Pediococcus damnosus
239 reactions and 177 genes.

- NADH + H+ + 14-methyl-trans-hexa-dec-2-enoyl-ACP → NAD + 14-methyl-hexa-decanoyl-ACP in the cytosol. 14-methyl-trans-hexa-dec-2-enoyl-ACP:NAD+ oxidoreductase (A-specific) (EC 1.3.1.0), encoded by ADU72_RS11325.
- 24 CDPglycerol + Diglucosyl-1,2 diisohexadecanoylglycerol ⇌ 24 CMP + 24 H+ + Isohexadecanoyllipoteichoic acid (n=24), linked, unsubstituted in the cytosol. isohexadecanoyl-lipoteichoic acid synthesis (n=24), linked, unsubstituted (EC 2.7.8.12), encoded by ADU72_RS10240 and ADU72_RS06045.
- 24 ATP + 24 D-Alanine + Isohexadecanoyllipoteichoic acid (n=24), linked, unsubstituted → 24 PPi + 24 AMP + 48 H+ + Isohexadecanoyllipoteichoic acid (n=24), linked, D-alanine substituted in the cytosol. isohexadecanoyl-lipoteichoic acid synthesis (n=24), unlinked, D-alanine substituted, encoded by ADU72_RS08310.
- 24 UDP-glucose + Isohexadecanoyllipoteichoic acid (n=24), linked, unsubstituted ⇌ 24 UDP + Isohexadecanoyllipoteichoic acid (n=24), linked, glucose substituted in the cytosol. isohexadecanoyl-lipoteichoic acid synthesis (n=24), linked, glucose substituted (EC 2.4.1.52), encoded by ADU72_RS02520 and ADU72_RS02515.
- → DNA replication in the cytosol. DNA replication, encoded by ADU72_RS04940 and ADU72_RS08985 and ADU72_RS09965 and ADU72_RS00460 and ADU72_RS10070 and ADU72_RS10110 and ADU72_RS04935 and ADU72_RS09940 and ADU72_RS04920 and ADU72_RS09370 and ADU72_RS06040 and ADU72_RS09935 and ADU72_RS10150 and ADU72_RS04960 and ADU72_RS04955 and ADU72_RS07130 and ADU72_RS10115 and ADU72_RS07105 and ADU72_RS01100 and ADU72_RS09460 and ADU72_RS10180 and ADU72_RS10390.
- H2O + gly-asp-L ⇌ Glycine + L-Aspartate in the cytosol. aminopeptidase (EC 3.4.13.18), encoded by ADU72_RS02360 or ADU72_RS06130.
- H2O + Gly-Phe ⇌ Glycine + L-Phenylalanine in the cytosol. Gly-Phe aminopeptidase (EC 3.4.11.2), encoded by ADU72_RS02360 or ADU72_RS06130.
- H2O + L-alanylglycine ⇌ Glycine + L-Alanine in the cytosol. aminopeptidase (EC 3.4.13.18), encoded by ADU72_RS02360 or ADU72_RS06130.
- H2O + Gly-Tyr ⇌ Glycine + L-Tyrosine in the cytosol. Gly-Try aminopeptidase (EC 3.4.11.2), encoded by ADU72_RS02360 or ADU72_RS06130.
- H2O + Gly-Gln ⇌ Glycine + L-Glutamine in the cytosol. aminopeptidase (EC 3.4.13.18), encoded by ADU72_RS02360 or ADU72_RS06130.
- H2O + Gly-Cys ⇌ Glycine + L-Cysteine in the cytosol. Gly-Cys aminopeptidase (EC 3.4.11.2), encoded by ADU72_RS02360 or ADU72_RS06130.
- H2O + gly-glu-L ⇌ L-Glutamate + Glycine in the cytosol. methionyl aminopeptidase, encoded by ADU72_RS02360 or ADU72_RS06130.
- ATP + L-Glutamate + 10-Formyltetrahydrofolate → ADP + Phosphate + H+ + 10-Formyl-THF-L-glutamate in the cytosol. 10-Formyltetrahydrofolate:L-glutamate ligase (ADP-forming) (EC 6.3.2.12, 6.3.2.17), encoded by ADU72_RS05825 and ADU72_RS08105.
- H2O + ala-L-glu-L ⇌ L-Glutamate + L-Alanine in the cytosol. methionyl aminopeptidase, encoded by ADU72_RS02360 or ADU72_RS06130.
- 2-Oxoglutarate + 4-Hydroxy-L-glutamate ⇌ L-Glutamate + 4-Hydroxy-2-oxoglutarate in the cytosol. 4-Hydroxy-L-glutamate:2-oxoglutarate aminotransferase (EC 2.6.1.23), encoded by ADU72_RS04550 and ADU72_RS11455 and ADU72_RS04320 and ADU72_RS08855.
- H2O + ala-L-Thr-L ⇌ L-Alanine + L-Threonine in the cytosol. methionyl aminopeptidase, encoded by ADU72_RS02360 or ADU72_RS06130.
- H2O + Ala-Gln ⇌ L-Alanine + L-Glutamine in the cytosol. aminopeptidase (EC 3.4.13.18), encoded by ADU72_RS02360 or ADU72_RS06130.
- H2O + ala-L-asp-L ⇌ L-Alanine + L-Aspartate in the cytosol. aminopeptidase (EC 3.4.13.18), encoded by ADU72_RS02360 or ADU72_RS06130.
- H2O + Ala-His ⇌ L-Alanine + L-Histidine in the cytosol. aminopeptidase (EC 3.4.13.18), encoded by ADU72_RS02360 or ADU72_RS06130.
- H2O + H+ + met-L-ala-L ⇌ L-Alanine + L-Methionine in the cytosol. methionyl aminopeptidase, encoded by ADU72_RS02360 or ADU72_RS06130.
- H2O + Gly-Met ⇌ Glycine + L-Methionine in the cytosol. aminopeptidase (EC 3.4.13.18), encoded by ADU72_RS02360 or ADU72_RS06130.
- H2O + Gly-Leu ⇌ Glycine + L-Leucine in the cytosol. Gly-Leu aminopeptidase (EC 3.4.11.2), encoded by ADU72_RS02360 or ADU72_RS06130.
- H2O + gly-asn-L ⇌ Glycine + L-Asparagine in the cytosol. methionyl aminopeptidase, encoded by ADU72_RS02360 or ADU72_RS06130.
- L-Glutamine + Chorismate → Pyruvate + L-Glutamate + H+ + ABEE in the cytosol. para-aminobenzoate synthetase component II, no gene assigned.
- TPP + ALCTT ⇌ Pyruvate + 2-Hydroxyethyl-ThPP in the cytosol. 2-Acetolactate pyruvate-lyase (carboxylating) (EC 2.2.1.6), encoded by ADU72_RS11185.
- H2O + Cystathionine ⇌ NH3 + Pyruvate + Homocysteine in the cytosol. Cystathionine L-homocysteine-lyase (deaminating) (EC 4.4.1.8), encoded by ADU72_RS08795.
- Pyruvate + Succinate → 2-Methylcitrate in the cytosol. methyisocitrate lyase, mitochondrial (EC 4.1.3.30), no gene assigned.
- 2-Oxobutyrate + 2-Hydroxyethyl-ThPP → TPP + 2-Aceto-2-hydroxybutanoate in the cytosol. (S)-2-Aceto-2-hydroxybutanoate pyruvate-lyase (carboxylating) (EC 2.2.1.6), no gene assigned.
- H+ + ALCTT → CO2 + ACTN in the cytosol. 2-Acetolactate carboxy-lyase (EC 4.1.1.5), encoded by ADU72_RS11190.
- NAD + TTP ⇌ NADP + H+ + dTDP in the cytosol. NAD kinase (dTTP) (EC 2.7.1.23), encoded by ADU72_RS00775.
- H2O + gly-pro-L → Glycine + L-Proline in the cytosol. methionyl aminopeptidase, encoded by ADU72_RS02360 or ADU72_RS06130.
- ATP + CoA + fa4 → PPi + AMP + fa4coa in the cytosol. FACOAL150(anteiso) (EC 6.2.1.3), encoded by ADU72_RS01625.
- ATP + H2CO3 + AIR → ADP + Phosphate + H+ + 5'-Phosphoribosyl-4-carboxy-5-aminoimidazole in the cytosol. NCAIR synthetase and NCAIR mutase, encoded by ADU72_RS01105.
- NADH + H+ + 14-methyl-trans-pentadec-2-enoyl-ACP → NAD + 14-methyl-pentadecanoyl-ACP in the cytosol. 14-methyl-trans-pentadec-2-enoyl-ACP:NAD+ oxidoreductase (A-specific) (EC 1.3.1.0), encoded by ADU72_RS11325.
- Acetyl-CoA + Carboxybiotin-carboxyl-carrier protein → Malonyl-CoA + Holo-[carboxylase] in the cytosol. Acetyl-CoA:carbon-dioxide ligase (ADP-forming) (EC 6.4.1.2), encoded by ADU72_RS06930 and ADU72_RS06935 and ADU72_RS11315 and ADU72_RS11320.
- NADH + H+ + 10-methyl-trans-undec-2-enoyl-ACP → NAD + 10-methyl-undecanoyl-ACP in the cytosol. 10-methyl-trans-undec-2-enoyl-ACP:NAD+ oxidoreductase (A-specific) (EC 1.3.1.0), encoded by ADU72_RS11325.
- Malonyl-acyl-carrierprotein- + 10-methyl-undecanoyl-ACP → CO2 + ACP + 12-methyl-3-oxo-tridecanoyl-ACP in the cytosol. 10-methyl-undecanoyl-ACP:malonyl-[acyl-carrier-protein] C-acyltransferase (decarboxylating) (EC 2.3.1.0), encoded by ADU72_RS11275 and ADU72_RS11295 and ADU72_RS06915.
- NADPH + H+ + 12-methyl-3-oxo-tridecanoyl-ACP ⇌ NADP + 12-methyl-3-hydroxy-tridecanoyl-ACP in the cytosol. 12-methyl-3-oxo-tridecanoyl-ACP:NADP+ oxidoreductase (EC 1.1.1.0), encoded by ADU72_RS08150 and ADU72_RS11290.
- NADH + H+ + 6-methyl-trans-hept-2-enoyl-ACP → NAD + 6-methyl-heptanoyl-ACP in the cytosol. 6-methyl-trans-hept-2-enoyl-ACP:NAD+ oxidoreductase (A-specific) (EC 1.3.1.0), encoded by ADU72_RS11325.
- Malonyl-acyl-carrierprotein- + 6-methyl-heptanoyl-ACP → CO2 + ACP + 8-methyl-3-oxo-nonanoyl-ACP in the cytosol. 6-methyl-heptanoyl-ACP:malonyl-[acyl-carrier-protein] C-acyltransferase (decarboxylating) (EC 2.3.1.0), encoded by ADU72_RS11275 and ADU72_RS11295 and ADU72_RS06915.
- NADPH + H+ + 8-methyl-3-oxo-nonanoyl-ACP ⇌ NADP + 8-methyl-3-hydroxy-nonanoyl-ACP in the cytosol. 8-methyl-3-oxo-nonanoyl-ACP:NADP+ oxidoreductase (EC 1.1.1.0), encoded by ADU72_RS08150 and ADU72_RS11290.
- H+ + dATP + GMP ⇌ GDP + dADP in the cytosol. guanylate kinase (GMP:dATP), encoded by ADU72_RS02275 and ADU72_RS09355.
- H2O + Brachiose → 2 D-Glucose in the cytosol. Isomaltose 6-alpha-D-glucanohydrolase (EC 3.2.1.10), encoded by ADU72_RS06285 and ADU72_RS06360.
- → RNA transcription in the cytosol. RNA transcription, encoded by ADU72_RS05580 and ADU72_RS10045 and ADU72_RS01185 and ADU72_RS09715 and ADU72_RS04850 and ADU72_RS01365 and ADU72_RS01370 and ADU72_RS04965 and ADU72_RS10175 and ADU72_RS04845 and ADU72_RS10380 and ADU72_RS09455.
- O2 + 4 H+ + 4 Cytochrome c2+ ⇌ 2 H2O + 4 Cytochrome c3+ in the cytosol. Ferrocytochrome-c:oxygen oxidoreductase (EC 1.7.2.1, 1.9.3.1), encoded by ADU72_RS06480.
- H2O + Ala-Leu → L-Alanine + L-Leucine in the cytosol. aminopeptidase (EC 3.4.13.18), encoded by ADU72_RS02360 or ADU72_RS06130.
- 24 CDPglycerol + Diglucosyl-1,2 diisotetradecanoylglycerol ⇌ 24 CMP + 24 H+ + Isotetradecanoyllipoteichoic acid (n=24), linked, unsubstituted in the cytosol. isotetradecanoyl-lipoteichoic acid synthesis (n=24), linked, unsubstituted (EC 2.7.8.12), encoded by ADU72_RS10240 and ADU72_RS06045.
- 24 ATP + 24 D-Alanine + Isotetradecanoyllipoteichoic acid (n=24), linked, unsubstituted → 24 PPi + 24 AMP + 48 H+ + Isotetradecanoyllipoteichoic acid (n=24), linked, D-alanine substituted in the cytosol. isotetradecanoyl-lipoteichoic acid synthesis (n=24), unlinked, D-alanine substituted, encoded by ADU72_RS08310.
- 24 UDP-glucose + Isotetradecanoyllipoteichoic acid (n=24), linked, unsubstituted ⇌ 24 UDP + Isotetradecanoyllipoteichoic acid (n=24), linked, glucose substituted in the cytosol. isotetradecanoyl-lipoteichoic acid synthesis (n=24), linked, glucose substituted (EC 2.4.1.52), encoded by ADU72_RS02520 and ADU72_RS02515.
- ATP + CoA + fa12 → PPi + AMP + fa12coa in the cytosol. FACOAL170(anteiso) (EC 6.2.1.3), encoded by ADU72_RS01625.
- → Protein biosynthesis in the cytosol. Protein biosynthesis, encoded by ADU72_RS09010 and ADU72_RS06555 and ADU72_RS08100 and ADU72_RS01240 and ADU72_RS07000 and ADU72_RS01350 and ADU72_RS04335 and ADU72_RS03435 and ADU72_RS10260 and ADU72_RS09265 and ADU72_RS01190 and ADU72_RS01285 and ADU72_RS08065 and ADU72_RS00455 and ADU72_RS01225 and ADU72_RS08845 and ADU72_RS01150 and ADU72_RS09700 and ADU72_RS03500 and ADU72_RS07045 and ADU72_RS09375 and ADU72_RS01230 and ADU72_RS09780 and ADU72_RS01180 and ADU72_RS01155 and ADU72_RS06710 and ADU72_RS09065 and ADU72_RS09720 and ADU72_RS01305 and ADU72_RS04885 and ADU72_RS01260 and ADU72_RS10185 and ADU72_RS01255 and ADU72_RS07035 and ADU72_RS00650 and ADU72_RS09415 and ADU72_RS01355 and ADU72_RS09110 and ADU72_RS08990 and ADU72_RS01090 and ADU72_RS10430 and ADU72_RS08730 and ADU72_RS01245 and ADU72_RS10265 and ADU72_RS09115 and ADU72_RS06995 and ADU72_RS01235 and ADU72_RS01310 and ADU72_RS01195 and ADU72_RS01200 and ADU72_RS01295 and ADU72_RS01315 and ADU72_RS09275 and ADU72_RS08240 and ADU72_RS07040 and ADU72_RS01265 and ADU72_RS00445 and ADU72_RS01220 and ADU72_RS01280 and ADU72_RS01275 and ADU72_RS04915 and ADU72_RS04925 and ADU72_RS09005 and ADU72_RS10675 and ADU72_RS01270 and ADU72_RS01300 and ADU72_RS10225 and ADU72_RS01570 and ADU72_RS01290 and ADU72_RS01435 and ADU72_RS06685 and ADU72_RS01085 and ADU72_RS01080 and ADU72_RS10190 and ADU72_RS01250.
- 5 H2O + Dextrin → 6 D-Glucose in the cytosol. Maltodextrin glucosidase (dextrin), encoded by ADU72_RS06285 and ADU72_RS06360.
- ATP + D-Fructose ⇌ ADP + H+ + D-fructose-6-phosphate in the cytosol. ATP:D-fructose 6-phosphotransferase (EC 2.7.1.1, 2.7.1.4), encoded by ADU72_RS05885 and ADU72_RS09570.
- D-mannose-6-phosphate ⇌ D-fructose-6-phosphate in the cytosol. D-mannose-6-phosphate aldose-ketose-isomerase (EC 5.3.1.8), encoded by ADU72_RS07850.
- D-glucose-6-phosphate ⇌ D-fructose-6-phosphate in the cytosol. D-glucose-6-phosphate aldose-ketose-isomerase (EC 5.3.1.9), encoded by ADU72_RS07660.
- hexadecanoyl-acp + Malonyl-acyl-carrierprotein- → CO2 + ACP + 3-Oxooctodecanoyl-ACP in the cytosol. 3-Oxooctodecanoyl-ACP:malonyl-[acyl-carrier-protein] C-acyltransferase (decarboxylating) (EC 2.3.1.0), encoded by ADU72_RS11275 and ADU72_RS11295 and ADU72_RS06915.
- NADPH + H+ + 3-Oxooctodecanoyl-ACP ⇌ NADP + 3-Hydroxyoctodecanoyl-ACP in the cytosol. 3-Hydroxyoctodecanoyl-ACP:NADP+ oxidoreductase (EC 1.1.1.0), encoded by ADU72_RS11290 and ADU72_RS08150.
- H2O + 5-Hydroxyisourate → CO2 + H+ + (R)-Allantoin in the cytosol. rxn04132, no gene assigned.
- 24 CDPglycerol + Diglucosyl-1,2 dianteisopentadecanoylglycerol ⇌ 24 CMP + 24 H+ + Anteisopentadecanoyllipoteichoic acid (n=24), linked, unsubstituted in the cytosol. anteisopentadecanoyl-lipoteichoic acid synthesis (n=24), linked, unsubstituted (EC 2.7.8.12), encoded by ADU72_RS10240 and ADU72_RS06045.
- 24 UDP-glucose + Anteisopentadecanoyllipoteichoic acid (n=24), linked, unsubstituted ⇌ 24 UDP + Anteisopentadecanoyllipoteichoic acid (n=24), linked, glucose substituted in the cytosol. anteisopentadecanoyl-lipoteichoic acid synthesis (n=24), linked, glucose substituted (EC 2.4.1.52), encoded by ADU72_RS02520 and ADU72_RS02515.
- 24 ATP + 24 D-Alanine + Anteisopentadecanoyllipoteichoic acid (n=24), linked, unsubstituted → 24 PPi + 24 AMP + 47 H+ + Anteisopentadecanoyllipoteichoic acid (n=24), linked, D-alanine substituted in the cytosol. anteisopentadecanoyl-lipoteichoic acid synthesis (n=24), unlinked, D-alanine substituted, encoded by ADU72_RS08310.
- ATP + CoA + fa1 → PPi + AMP + fa1coa in the cytosol. FACOAL140(ISO) (EC 6.2.1.3), encoded by ADU72_RS01625.
- H+ + Malonate → CO2 + Acetate in the cytosol. malonate carboxy-lyase (biotin-independent/biotin-dependent) (EC 4.1.1.88, 4.1.1.89), encoded by ADU72_RS09655 and ADU72_RS09650 and ADU72_RS09665 and ADU72_RS09645 and ADU72_RS09660.
- NADH + H+ + 4-methyl-trans-pent-2-enoyl-ACP → NAD + 4-methyl-pentanoyl-ACP in the cytosol. 4-methyl-trans-pent-2-enoyl-ACP:NAD+ oxidoreductase (A-specific) (EC 1.3.1.0), encoded by ADU72_RS11325.
- Malonyl-acyl-carrierprotein- + 4-methyl-pentanoyl-ACP → CO2 + ACP + 6-methyl-3-oxo-heptanoyl-ACP in the cytosol. 4-methyl-pentanoyl-ACP:malonyl-[acyl-carrier-protein] C-acyltransferase (decarboxylating) (EC 2.3.1.0), encoded by ADU72_RS11275 and ADU72_RS11295 and ADU72_RS06915.
- NADPH + H+ + 6-methyl-3-oxo-heptanoyl-ACP ⇌ NADP + 6-methyl-3-hydroxy-heptanoyl-ACP in the cytosol. 6-methyl-3-oxo-heptanoyl-ACP:NADP+ oxidoreductase (EC 1.1.1.0), encoded by ADU72_RS08150 and ADU72_RS11290.
- NADH + H+ + 12-methyl-trans-tridec-2-enoyl-ACP → NAD + 12-methyl-tridecanoyl-ACP in the cytosol. 12-methyl-trans-tridec-2-enoyl-ACP:NAD+ oxidoreductase (A-specific) (EC 1.3.1.0), encoded by ADU72_RS11325.
- Malonyl-acyl-carrierprotein- + 12-methyl-tridecanoyl-ACP → CO2 + ACP + 14-methyl-3-oxo-pentadecanoyl-ACP in the cytosol. 12-methyl-tridecanoyl-ACP:malonyl-[acyl-carrier-protein] C-acyltransferase (decarboxylating) (EC 2.3.1.0), encoded by ADU72_RS11275 and ADU72_RS11295 and ADU72_RS06915.
- NADPH + H+ + 14-methyl-3-oxo-pentadecanoyl-ACP ⇌ NADP + 14-methyl-3-hydroxy-pentadecanoyl-ACP in the cytosol. 14-methyl-3-oxo-pentadecanoyl-ACP:NADP+ oxidoreductase (EC 1.1.1.0), encoded by ADU72_RS11290 and ADU72_RS08150.
- H+ + Glycerol-3-phosphate + Palmitoyl-CoA → CoA + 1-hexadecanoyl-sn-glycerol 3-phosphate in the cytosol. glycerol-3-phosphate: acyl-coa acyltransferase (16:0) (EC 2.3.1.15), encoded by ADU72_RS09945 and ADU72_RS09440.
- Palmitoyl-CoA + 1-hexadecanoyl-sn-glycerol 3-phosphate → CoA + 1,2-dihexadecanoyl-sn-glycerol 3-phosphate in the cytosol. palmitoyl-1-acylglycerol-3-phosphate O-acyltransferase (EC 2.3.1.51), encoded by ADU72_RS10450.
- ATP + CoA + fa11 → PPi + AMP + fa11coa in the cytosol. FACOAL170(ISO) (EC 6.2.1.3), encoded by ADU72_RS01625.
- 24 CDPglycerol + Diglucosyl-1,2 diisopentadecanoylglycerol ⇌ 24 CMP + 24 H+ + Isopentadecanoyllipoteichoic acid (n=24), linked, unsubstituted in the cytosol. isopentadecanoyl-lipoteichoic acid synthesis (n=24), linked, unsubstituted (EC 2.7.8.12), encoded by ADU72_RS10240 and ADU72_RS06045.
- 24 UDP-glucose + Isopentadecanoyllipoteichoic acid (n=24), linked, unsubstituted ⇌ 24 UDP + Isopentadecanoyllipoteichoic acid (n=24), linked, glucose substituted in the cytosol. isopentadecanoyl-lipoteichoic acid synthesis (n=24), linked, glucose substituted (EC 2.4.1.52), encoded by ADU72_RS02520 and ADU72_RS02515.
- 24 ATP + 24 D-Alanine + Isopentadecanoyllipoteichoic acid (n=24), linked, unsubstituted → 24 PPi + 24 AMP + 48 H+ + Isopentadecanoyllipoteichoic acid (n=24), linked, D-alanine substituted in the cytosol. isopentadecanoyl-lipoteichoic acid synthesis (n=24), unlinked, D-alanine substituted, encoded by ADU72_RS08310.
- ATP + CoA + fa3 → PPi + AMP + fa3coa in the cytosol. FACOAL150(ISO) (EC 6.2.1.3), encoded by ADU72_RS01625.
- H2O + cellobiose 6-phoshate → D-Glucose + D-glucose-6-phosphate in the cytosol. 6-phospho-beta-D-glucosyl-(1->4)-D-glucose 6-phosphoglucohydrolase (EC 3.2.1.86), encoded by ADU72_RS03265 and ADU72_RS03295 and ADU72_RS03565 and ADU72_RS04440 and ADU72_RS05235.
- NADH + H+ + 8-methyl-trans-non-2-enoyl-ACP → NAD + 8-methyl-nonanoyl-ACP in the cytosol. 8-methyl-trans-non-2-enoyl-ACP:NAD+ oxidoreductase (A-specific) (EC 1.3.1.0), encoded by ADU72_RS11325.
- Malonyl-acyl-carrierprotein- + 8-methyl-nonanoyl-ACP → CO2 + ACP + 10-methyl-3-oxo-undecanoyl-ACP in the cytosol. 8-methyl-nonanoyl-ACP:malonyl-[acyl-carrier-protein] C-acyltransferase (decarboxylating) (EC 2.3.1.0), encoded by ADU72_RS11275 and ADU72_RS11295 and ADU72_RS06915.
- NADPH + H+ + 10-methyl-3-oxo-undecanoyl-ACP ⇌ NADP + 10-methyl-3-hydroxy-undecanoyl-ACP in the cytosol. 10-methyl-3-oxo-undecanoyl-ACP:NADP+ oxidoreductase (EC 1.1.1.0), encoded by ADU72_RS08150 and ADU72_RS11290.
- 24 CDPglycerol + Diglucosyl-1,2 dimyristoylglycerol ⇌ 24 CMP + 24 H+ + Myristoyllipoteichoic acid (n=24), linked, unsubstituted in the cytosol. myristoyl-lipoteichoic acid synthesis (n=24), linked, unsubstituted (EC 2.7.8.12), encoded by ADU72_RS10240 and ADU72_RS06045.
- 24 ATP + 24 D-Alanine + Myristoyllipoteichoic acid (n=24), linked, unsubstituted → 24 PPi + 24 AMP + 50 H+ + Myristoyllipoteichoic acid (n=24), linked, D-alanine substituted in the cytosol. myristoyl-lipoteichoic acid synthesis (n=24), unlinked, D-alanine substituted, encoded by ADU72_RS08310.
- 24 UDP-glucose + Myristoyllipoteichoic acid (n=24), linked, unsubstituted ⇌ 24 UDP + Myristoyllipoteichoic acid (n=24), linked, glucose substituted in the cytosol. myristoyl-lipoteichoic acid synthesis (n=24), linked, glucose substituted (EC 2.4.1.52), encoded by ADU72_RS02520 and ADU72_RS02515.
- 45 CDPglycerol + N-Acetyl-beta-D-mannosaminyl-1,4-N-acetyl-D- glucosaminyldiphosphoundecaprenol ⇌ 45 CMP + 45 H+ + Prenol-45n teichoic acid in the cytosol. CDP-glycerol:poly(glycerophosphate) glycerophosphotransferase (EC 2.7.8.12), encoded by ADU72_RS10240 and ADU72_RS06045 and ADU72_RS10245.
- 45 UDP-glucose + Prenol-45n teichoic acid ⇌ 45 UDP + Prenol-45n teichoic acid-glucose substituted in the cytosol. Poly(glycerol-phosphate) alpha-glucosyltransferase (EC 2.4.1.52), encoded by ADU72_RS02520 and ADU72_RS02515.
- 45 ATP + 45 D-Alanine + Prenol-45n teichoic acid → 45 PPi + 45 AMP + 90 H+ + Prenol-45n teichoic acid-alanine substituted in the cytosol. D-alanine-poly(phosphoribitol) ligase (EC 6.1.1.13), encoded by ADU72_RS08305 and ADU72_RS08310 and ADU72_RS08295 and ADU72_RS08300.
- H2O + 5-Hydroxyisourate → CO2 + H+ + Allantoin in the cytosol. rxn04133, no gene assigned.
- 24 CDPglycerol + Diglucosyl-1,2 dipalmitoylglycerol ⇌ 24 CMP + 24 H+ + Palmitoyllipoteichoic acid (n=24), linked, unsubstituted in the cytosol. palmitoyl-lipoteichoic acid synthesis (n=24), linked, unsubstituted (EC 2.7.8.12), encoded by ADU72_RS10240 and ADU72_RS06045.
- 24 UDP-glucose + Palmitoyllipoteichoic acid (n=24), linked, unsubstituted ⇌ 24 UDP + Palmitoyllipoteichoic acid (n=24), linked, glucose substituted in the cytosol. palmitoyl-lipoteichoic acid synthesis (n=24), linked, glucose substituted (EC 2.4.1.52), encoded by ADU72_RS02520 and ADU72_RS02515.
- 24 ATP + 24 D-Alanine + Palmitoyllipoteichoic acid (n=24), linked, unsubstituted → 24 PPi + 24 AMP + 48 H+ + Palmitoyllipoteichoic acid (n=24), linked, D-alanine substituted in the cytosol. palmitoyl-lipoteichoic acid synthesis (n=24), unlinked, D-alanine substituted, encoded by ADU72_RS08310.
- NADH + H+ + trans-Octodec-2-enoyl-ACP → NAD + Octodecanoyl-ACP in the cytosol. trans-Octodec-2-enoyl-ACP:NAD+ oxidoreductase (A-specific) (EC 1.3.1.0), encoded by ADU72_RS11325.
- H2O + AIR → 0.5 O2 + Phosphate + H+ + Glycolaldehyde + Toxopyrimidine in the cytosol. 4-amino-5-hydroxymethyl-2-methylpyrimidine synthetase, no gene assigned.
- Allantoate → H2O + Allantoin in the cytosol. Allantoin amidohydrolase (EC 3.5.2.5), no gene assigned.
- UDP-glucose + 1,2-Dianteisoheptadecanoyl-sn-glycerol → UDP + Monoglucosyl-1,2 dianteisoheptadecanoylglycerol in the cytosol. anteisoheptadecanoyl-UDP-glucosyltransferase (monoglucosyl), no gene assigned.
- UDP-glucose + Monoglucosyl-1,2 dianteisoheptadecanoylglycerol → UDP + Diglucosyl-1,2 dianteisoheptadecanoylglycerol in the cytosol. anteisoheptadecanoyl-UDP-glucosyltransferase (diglucosyl), no gene assigned.
- 24 CDPglycerol + Diglucosyl-1,2 dianteisoheptadecanoylglycerol ⇌ 24 CMP + 24 H+ + Anteisoheptadecanoyllipoteichoic acid (n=24), linked, unsubstituted in the cytosol. anteisoheptadecanoyl-lipoteichoic acid synthesis (n=24), linked, unsubstituted (EC 2.7.8.12), encoded by ADU72_RS10240 and ADU72_RS06045.
- 24 UDP-glucose + Anteisoheptadecanoyllipoteichoic acid (n=24), linked, unsubstituted ⇌ 24 UDP + Anteisoheptadecanoyllipoteichoic acid (n=24), linked, glucose substituted in the cytosol. anteisoheptadecanoyl-lipoteichoic acid synthesis (n=24), linked, glucose substituted (EC 2.4.1.52), encoded by ADU72_RS02520 and ADU72_RS02515.
- 24 ATP + 24 D-Alanine + Anteisoheptadecanoyllipoteichoic acid (n=24), linked, unsubstituted → 24 PPi + 24 AMP + 48 H+ + Anteisoheptadecanoyllipoteichoic acid (n=24), linked, D-alanine substituted in the cytosol. anteisoheptadecanoyl-lipoteichoic acid synthesis (n=24), unlinked, D-alanine substituted, encoded by ADU72_RS08310.
- 24 UDP-N-acetylglucosamine + Anteisoheptadecanoyllipoteichoic acid (n=24), linked, unsubstituted → 24 UDP + Anteisoheptadecanoyllipoteichoic acid (n=24), linked, N-acetyl-D-glucosamine in the cytosol. anteisoheptadecanoyl-lipoteichoic acid synthesis (n=24), linked, N-acetylglucosamine substituted (EC 2.7.8.-), no gene assigned.
- O2 + 2-Octaprenyl-6-methoxyphenol → H2O + 2-Octaprenyl-6-methoxy-1,4-benzoquinone in the cytosol. 2-octaprenyl-6-methoxyphenol hydroxylase, no gene assigned.
- 2 Phosphate + Maltose → H2O + 2 Glucose-1-phosphate in the cytosol. alpha-D-Glucose-1-phosphate:alpha-D-glucose-1-phosphate 4-alpha-D-glucosyltransferase (dephosphorylating) (EC 2.4.1.139), no gene assigned.
- H2O + Adenosine 3-5-bisphosphate → Phosphate + AMP in the cytosol. Adenosine 3',5'-bisphosphate 3'-phosphohydrolase (EC 3.1.3.7), no gene assigned.
- 2 Hydantoin-propionate → O2 + 2 H+ + 2 4-Imidazolone-5-propanoate in the cytosol. rxn00050 (EC 1.14.13.-), no gene assigned.
- H2O + 30 UDP-glucose + 30 UDP-N-acetyl-D-galactosamine → 30 UDP + 30 H+ + 30 UMP + tcam in the cytosol. TECA4S, no gene assigned.
- Isopentenyldiphosphate + all-trans-Heptaprenyl diphosphate → PPi + H+ + Farnesylfarnesylgeraniol in the cytosol. rxn12008 (EC 2.5.1.-), no gene assigned.
- UDP-glucose + 1,2-Diacyl-sn-glycerol dioctadecanoyl → UDP + Monoglucosyl-1,2 distearoylglycerol in the cytosol. stearoyl-UDP-glucosyltransferase (monoglucosyl), no gene assigned.
- UDP-glucose + Monoglucosyl-1,2 distearoylglycerol → UDP + Diglucosyl-1,2 distearoylglycerol in the cytosol. stearoyl-UDP-glucosyltransferase (diglucosyl), no gene assigned.
- 24 CDPglycerol + Diglucosyl-1,2 distearoylglycerol ⇌ 24 CMP + 24 H+ + Stearoyllipoteichoic acid (n=24), linked, unsubstituted in the cytosol. stearoyl-lipoteichoic acid synthesis (n=24), linked, unsubstituted (EC 2.7.8.12), encoded by ADU72_RS10240 and ADU72_RS06045.
- 24 UDP-glucose + Stearoyllipoteichoic acid (n=24), linked, unsubstituted ⇌ 24 UDP + Stearoyllipoteichoic acid (n=24), linked, glucose substituted in the cytosol. stearoyl-lipoteichoic acid synthesis (n=24), linked, glucose substituted (EC 2.4.1.52), encoded by ADU72_RS02520 and ADU72_RS02515.
- 24 ATP + 24 D-Alanine + Stearoyllipoteichoic acid (n=24), linked, unsubstituted → 24 PPi + 24 AMP + 48 H+ + Stearoyllipoteichoic acid (n=24), linked, D-alanine substituted in the cytosol. stearoyl-lipoteichoic acid synthesis (n=24), unlinked, D-alanine substituted, encoded by ADU72_RS08310.
- 24 UDP-N-acetylglucosamine + Stearoyllipoteichoic acid (n=24), linked, unsubstituted → 24 UDP + Stearoyllipoteichoic acid (n=24), linked, N-acetyl-D-glucosamine in the cytosol. stearoyl-lipoteichoic acid synthesis (n=24), linked, N-acetylglucosamine substituted (EC 2.7.8.-), no gene assigned.
- NAD + 4-Hydroxy-benzylalcohol → NADH + H+ + p-Hydroxybenzaldehyde in the cytosol. 4-hydroxy-benzyl-alcohol dehydrogenase, no gene assigned.
- 2 H2O + 2 Tiglyl-CoA → O2 + 2 2-Methylbutyryl-CoA in the cytosol. (S)-2-methylbutanoyl-CoA:oxygen 2,3-oxidoreductase (EC 1.3.99.2), no gene assigned.
- UDP-glucose + 1,2-Diisoheptadecanoyl-sn-glycerol → UDP + Monoglucosyl-1,2 diisoheptadecanoylglycerol in the cytosol. isoheptadecanoyl-UDP-glucosyltransferase (monoglucosyl), no gene assigned.
- UDP-glucose + Monoglucosyl-1,2 diisoheptadecanoylglycerol → UDP + Diglucosyl-1,2 diisoheptadecanoylglycerol in the cytosol. isoheptadecanoyl-UDP-glucosyltransferase (diglucosyl), no gene assigned.
- 24 CDPglycerol + Diglucosyl-1,2 diisoheptadecanoylglycerol ⇌ 24 CMP + 24 H+ + Isoheptadecanoyllipoteichoic acid (n=24), linked, unsubstituted in the cytosol. isoheptadecanoyl-lipoteichoic acid synthesis (n=24), linked, unsubstituted (EC 2.7.8.12), encoded by ADU72_RS10240 and ADU72_RS06045.
- 24 UDP-glucose + Isoheptadecanoyllipoteichoic acid (n=24), linked, unsubstituted ⇌ 24 UDP + Isoheptadecanoyllipoteichoic acid (n=24), linked, glucose substituted in the cytosol. isoheptadecanoyl-lipoteichoic acid synthesis (n=24), linked, glucose substituted (EC 2.4.1.52), encoded by ADU72_RS02520 and ADU72_RS02515.
- 24 ATP + 24 D-Alanine + Isoheptadecanoyllipoteichoic acid (n=24), linked, unsubstituted → 24 PPi + 24 AMP + 48 H+ + Isoheptadecanoyllipoteichoic acid (n=24), linked, D-alanine substituted in the cytosol. isoheptadecanoyl-lipoteichoic acid synthesis (n=24), unlinked, D-alanine substituted, encoded by ADU72_RS08310.
- 24 UDP-N-acetylglucosamine + Isoheptadecanoyllipoteichoic acid (n=24), linked, unsubstituted → 24 UDP + Isoheptadecanoyllipoteichoic acid (n=24), linked, N-acetyl-D-glucosamine in the cytosol. isoheptadecanoyl-lipoteichoic acid synthesis (n=24), linked, N-acetylglucosamine substituted (EC 2.7.8.-), no gene assigned.
- O2 + 2 2-Octaprenylphenol → 2 2-Octaprenyl-6-hydroxyphenol in the cytosol. 2-octaprenylphenol hydroxylase, no gene assigned.
- S-Adenosyl-L-methionine + Tetrahydropteroyltri-L-glutamate → S-Adenosyl-homocysteine + H+ + 5-Methyltetrahydropteroyltri-L-glutamate in the cytosol. Methyltransferase (EC 2.1.1.-), encoded by ADU72_RS04990.
- H2O + trdox + Peptide-L-methionine ⇌ trdrd + Peptide-L-methionine (R)-S-oxide in the cytosol. peptide-methionine:thioredoxin-disulfide S-oxidoreductase (EC 1.8.4.12), encoded by ADU72_RS09895.
- H2O2 + trdrd → 2 H2O + trdox in the cytosol. hydrogen peroxide reductase (thioredoxin) (EC 1.11.1.-), encoded by ADU72_RS08265 and ADU72_RS02370.
- S-Adenosyl-L-methionine + Putrescine → CO2 + 5-Methylthioadenosine + Spermidine in the cytosol. Spermidine synthase, no gene assigned.
- H+ + 5-Methylthioadenosine + L-Homoserine → H2O + S-Adenosyl-L-methionine in the cytosol. S-Adenosyl-L-methionine hydrolase (EC 3.3.1.2), no gene assigned.